A KEGG organism pathway
Organism: Pseudolactococcus carnosus (Prokaryotes > Bacteria > Bacilli > Pseudolactococcus) (part 5 of 5)
Projected from a reference pathway through KEGG orthologs, so not all of it need apply to this organism.

[Further reactions]
- Stachyose <=> D-Gal alpha 1->6D-Gal alpha 1->6D-Glucose. Stachyose + H2O <=> D-Gal alpha 1->6D-Gal alpha 1->6D-Glucose + D-Fructose (R03635, EC 3.2.1.26). Catalysed by beta-fructofuranosidase: BHS00_03590, BHS00_03735.
- D-Gal alpha 1->6D-Gal alpha 1->6D-Glucose <=> D-Galactose. D-Gal alpha 1->6D-Gal alpha 1->6D-Glucose + H2O <=> D-Galactose + Melibiose (R05549, EC 3.2.1.22). Catalysed by alpha-galactosidase: BHS00_03745, BHS00_04645.
- Raffinose <=> Stachyose. Stachyose + H2O <=> Raffinose + D-Galactose (R03634, EC 3.2.1.22). Catalysed by alpha-galactosidase: BHS00_03745, BHS00_04645.
- sn-Glycerol 3-phosphate <=> Glycerone phosphate. sn-Glycerol 3-phosphate + NAD+ <=> Glycerone phosphate + NADH + H+ (R00842, EC 1.1.1.94). Catalysed by glycerol-3-phosphate dehydrogenase (NAD(P)+): BHS00_04760.
- sn-Glycerol 3-phosphate <=> Glycerone phosphate. sn-Glycerol 3-phosphate + NADP+ <=> Glycerone phosphate + NADPH + H+ (R00844, EC 1.1.1.94). Catalysed by glycerol-3-phosphate dehydrogenase (NAD(P)+): BHS00_04760.
- sn-Glycerol 3-phosphate <=> Glycerone phosphate. sn-Glycerol 3-phosphate + Oxygen <=> Glycerone phosphate + Hydrogen peroxide (R00846, EC 1.1.3.21). Catalysed by alpha-glycerophosphate oxidase: BHS00_05260.
- sn-Glycerol 3-phosphate <=> Glycerol. ATP + Glycerol <=> ADP + sn-Glycerol 3-phosphate (R00847, EC 2.7.1.30). Catalysed by glycerol kinase: BHS00_05265.
- sn-Glycerol 3-phosphate <=> 1-Acyl-sn-glycerol 3-phosphate. Acyl phosphate + sn-Glycerol 3-phosphate <=> 1-Acyl-sn-glycerol 3-phosphate + Orthophosphate (R12241, EC 2.3.1.275). Catalysed by acyl phosphate:glycerol-3-phosphate acyltransferase: BHS00_04950.
- 1,2-Diacyl-sn-glycerol <=> Phosphatidate. ATP + 1,2-Diacyl-sn-glycerol <=> ADP + Phosphatidate (R02240, EC 2.7.1.107). Catalysed by diacylglycerol kinase (ATP): BHS00_03020.
- Diglucosyldiacylglycerol <=> Glycerophosphoglycoglycerolipid. Phosphatidylglycerol + Diglucosyldiacylglycerol <=> 1,2-Diacyl-sn-glycerol + Glycerophosphoglycoglycerolipid (R05081, EC 2.7.8.20). Catalysed by lipoteichoic acid synthase: BHS00_05600.
- 1,2-Diacyl-sn-glycerol <=> 1,2-Diacyl-3-alpha-D-glucosyl-sn-glycerol. UDP-glucose + 1,2-Diacyl-sn-glycerol <=> UDP + 1,2-Diacyl-3-alpha-D-glucosyl-sn-glycerol (R10850, EC 2.4.1.337). Catalysed by 1,2-diacylglycerol 3-alpha-glucosyltransferase: BHS00_00375.
- 1,2-Diacyl-3-alpha-D-glucosyl-sn-glycerol <=> alpha-Kojibiosyldiacylglycerol. UDP-glucose + 1,2-Diacyl-3-alpha-D-glucosyl-sn-glycerol <=> UDP + alpha-Kojibiosyldiacylglycerol (R05164, EC 2.4.1.208). Catalysed by 1,2-diacylglycerol-3-alpha-glucose alpha-1,2-glucosyltransferase: BHS00_00380.
- alpha-Kojibiosyldiacylglycerol <=> Glycerophosphoglycoglycerolipid. Phosphatidylglycerol + alpha-Kojibiosyldiacylglycerol <=> 1,2-Diacyl-sn-glycerol + Glycerophosphoglycoglycerolipid (R10849, EC 2.7.8.20). Catalysed by lipoteichoic acid synthase: BHS00_05600.
- N-Acetyl-D-glucosamine 6-phosphate <=> D-Glucosamine 6-phosphate. N-Acetyl-D-glucosamine 6-phosphate + H2O <=> D-Glucosamine 6-phosphate + Acetate (R02059, EC 3.5.1.25). Catalysed by N-acetylglucosamine-6-phosphate deacetylase: BHS00_04775.
- N-Acetyl-D-glucosamine 6-phosphate <=> N-Acetylmuramic acid 6-phosphate. (R)-Lactate + N-Acetyl-D-glucosamine 6-phosphate <=> N-Acetylmuramic acid 6-phosphate + H2O (R08555, EC 4.2.1.126). Catalysed by N-acetylmuramic acid 6-phosphate etherase: BHS00_00305.
- Lactosylceramide <=> Globotriaosylceramide. H2O + Globotriaosylceramide <=> D-Galactose + Lactosylceramide (R05961, EC 3.2.1.22). Catalysed by alpha-galactosidase: BHS00_03745, BHS00_04645.
- CDP-diacylglycerol <=> Phosphatidylglycerophosphate. CDP-diacylglycerol + sn-Glycerol 3-phosphate <=> CMP + Phosphatidylglycerophosphate (R01801, EC 2.7.8.5). Catalysed by CDP-diacylglycerol---glycerol-3-phosphate 3-phosphatidyltransferase: BHS00_00895.
- Phosphatidylglycerophosphate <=> Phosphatidylglycerol. Phosphatidylglycerophosphate + H2O <=> Phosphatidylglycerol + Orthophosphate (R02029, EC 3.1.3.27). Catalysed by phosphatidylglycerophosphatase: BHS00_09975.
- Cardiolipin <=> Phosphatidylglycerol. 2 Phosphatidylglycerol <=> Cardiolipin + Glycerol (R07390, EC 2.7.8.-). Catalysed by cardiolipin synthase A/B: BHS00_05745.
- D-Glucose 6-phosphate <=> D-Glucose. ATP + D-Glucose <=> ADP + D-Glucose 6-phosphate (R00299, EC 2.7.1.2). Catalysed by glucokinase: BHS00_04055.
- D-Glucose 6-phosphate <=> D-Fructose 6-phosphate (R00771, EC 5.3.1.9). Catalysed by glucose-6-phosphate isomerase: pgi.
- Lactosylceramide <=> Glucosylceramide. Lactosylceramide + H2O <=> Glucosylceramide + D-Galactose (R03355, EC 3.2.1.23). Catalysed by beta-galactosidase: BHS00_09590.
- Cys-Gly <=> Glycine + L-Cysteine. Cys-Gly + H2O <=> L-Cysteine + Glycine (R00899, EC 3.4.11.2). Catalysed by aminopeptidase N: BHS00_00765.
- R-S-Cysteinylglycine <=> S-Substituted L-cysteine. R-S-Cysteinylglycine + H2O <=> S-Substituted L-cysteine + Glycine (R04951, EC 3.4.11.2). Catalysed by aminopeptidase N: BHS00_00765.
- Glutathione disulfide <=> Glutathione. 2 Glutathione + NADP+ <=> Glutathione disulfide + NADPH + H+ (R00115, EC 1.8.1.7). Catalysed by glutathione reductase (NADPH): BHS00_10225.
- Glutathione disulfide <=> Glutathione. Hydrogen peroxide + 2 Glutathione <=> Glutathione disulfide + 2 H2O (R00274, EC 1.11.1.9). Catalysed by glutathione peroxidase: BHS00_02220, BHS00_05315.
- Nitroalkane <=> Nitrite. Ethylnitronate + Oxygen + Reduced FMN <=> Acetaldehyde + Nitrite + FMN + H2O (R00025, EC 1.13.12.16). Catalysed by nitronate monooxygenase: BHS00_06850.
- 4-Hydroxy-2-oxoglutarate <=> Glyoxylate. 4-Hydroxy-2-oxoglutarate <=> Pyruvate + Glyoxylate (R00470, EC 4.1.3.42). Catalysed by 2-dehydro-3-deoxyphosphogluconate aldolase / (4S)-4-hydroxy-2-oxoglutarate aldolase: BHS00_07230.
- L-Asparagine <=> L-Aspartate. L-Asparagine + H2O <=> L-Aspartate + Ammonia (R00485, EC 3.5.1.1). Catalysed by L-asparaginase: BHS00_02435.
- ITP <=> IMP. ITP + H2O <=> IMP + Diphosphate (R00720, EC 3.6.1.66). Catalysed by XTP/dITP diphosphohydrolase: BHS00_05150.
- ITP <=> IDP. ATP + IDP <=> ADP + ITP (R00722, EC 2.7.4.6). Catalysed by nucleoside-diphosphate kinase: BHS00_04300.
- Ethanol <=> Acetaldehyde. Ethanol + NAD+ <=> Acetaldehyde + NADH + H+ (R00754, EC 1.1.1.1). Catalysed by acetaldehyde dehydrogenase / alcohol dehydrogenase: BHS00_00605.
- D-Ribose <=> D-Ribose 5-phosphate. ATP + D-Ribose <=> ADP + D-Ribose 5-phosphate (R01051, EC 2.7.1.15). Catalysed by ribokinase: BHS00_04630.
- ADP-ribose <=> D-Ribose 5-phosphate. ADP-ribose + H2O <=> AMP + D-Ribose 5-phosphate (R01054, EC 3.6.1.13, 3.6.1.-). Catalysed by ADP-ribose diphosphatase: BHS00_01155.
- Butanal <=> Butanoyl-CoA. Butanal + CoA + NAD+ <=> Butanoyl-CoA + NADH + H+ (R01172, EC 1.2.1.10). Catalysed by acetaldehyde dehydrogenase / alcohol dehydrogenase: BHS00_00605.
- L-Asparagine <=> 2-Oxosuccinamate. L-Asparagine + 2-Oxo acid <=> 2-Oxosuccinamate + L-Amino acid (R01346, EC 2.6.1.14). Catalysed by asparagine---oxo-acid transaminase: BHS00_07400.
- 1,4-beta-D-Xylan <=> D-Xylose. D-Xylose + 1,4-beta-D-Xylan <=> 1,4-beta-D-Xylan + H2O (R01433, EC 3.2.1.37). Catalysed by xylan 1,4-beta-xylosidase: BHS00_05040.
- D-Xylose <=> D-Xylulose (R01432, EC 5.3.1.5). Catalysed by xylose isomerase: BHS00_07290.
- (R)-S-Lactoylglutathione <=> (R)-Lactate. (R)-S-Lactoylglutathione + H2O <=> Glutathione + (R)-Lactate (R01736, EC 3.1.2.6). Catalysed by hydroxyacylglutathione hydrolase: BHS00_07415.
- O-Acetyl-L-homoserine <=> L-Homoserine. Acetyl-CoA + L-Homoserine <=> CoA + O-Acetyl-L-homoserine (R01776, EC 2.3.1.31). Catalysed by homoserine O-succinyltransferase/O-acetyltransferase: BHS00_05835.
- O-Acetyl-L-homoserine <=> L-Homocysteine. O-Acetyl-L-homoserine + Thiosulfate + Thioredoxin + H+ <=> L-Homocysteine + Sulfite + Thioredoxin disulfide + Acetate (R02026). Catalysed by cystathionine gamma-synthase: BHS00_07595.
- D-Mannitol 1-phosphate <=> D-Fructose 6-phosphate. D-Mannitol 1-phosphate + NAD+ <=> D-Fructose 6-phosphate + NADH + H+ (R00758, EC 1.1.1.17). Catalysed by mannitol-1-phosphate 5-dehydrogenase: BHS00_01820.
- Nicotinamide-beta-riboside <=> Nicotinamide. Nicotinamide-beta-riboside + Orthophosphate <=> Nicotinamide + alpha-D-Ribose 1-phosphate (R02294, EC 2.4.2.1). Catalysed by purine-nucleoside phosphorylase: BHS00_04020.
- Nicotinamide D-ribonucleotide <=> NAD+. NAD+ + H2O <=> AMP + Nicotinamide D-ribonucleotide (R00103, EC 3.6.1.22). Catalysed by NAD+ diphosphatase: BHS00_04875.
- Nicotinamide D-ribonucleotide <=> NAD+. ATP + Nicotinamide D-ribonucleotide <=> Diphosphate + NAD+ (R00137, EC 2.7.7.1, 2.7.7.18). Catalysed by nicotinate-nucleotide adenylyltransferase: nadD, BHS00_09960; HTH-type transcriptional regulator, transcriptional repressor of NAD biosynthesis genes: BHS00_01870.
- Nicotinamide-beta-riboside <=> Nicotinamide D-ribonucleotide. ATP + Nicotinamide-beta-riboside <=> ADP + Nicotinamide D-ribonucleotide (R02324, EC 2.7.1.22). Catalysed by HTH-type transcriptional regulator, transcriptional repressor of NAD biosynthesis genes: BHS00_01870.
- Deoxycytidine <=> Deoxyuridine. Deoxycytidine + H2O <=> Deoxyuridine + Ammonia (R02485, EC 3.5.4.5). Catalysed by cytidine deaminase: BHS00_03665.
- Deoxyuridine <=> dUMP. ATP + Deoxyuridine <=> ADP + dUMP (R02099, EC 2.7.1.21). Catalysed by thymidine kinase: BHS00_07185.
- Deoxyuridine <=> Uracil. Deoxyuridine + Orthophosphate <=> Uracil + 2-Deoxy-D-ribose 1-phosphate (R02484, EC 2.4.2.2, 2.4.2.1). Catalysed by pyrimidine-nucleoside phosphorylase: deoA; purine-nucleoside phosphorylase: BHS00_04020.
- (R)-S-Lactoylglutathione <=> Methylglyoxal. (R)-S-Lactoylglutathione <=> Glutathione + Methylglyoxal (R02530, EC 4.4.1.5). Catalysed by lactoylglutathione lyase: BHS00_08505.
- Mannitol <=> D-Mannitol 1-phosphate. Protein N(pi)-phospho-L-histidine + Mannitol <=> Protein histidine + D-Mannitol 1-phosphate (R02704, EC 2.7.1.197). Catalysed by mannitol PTS system EIIA component: BHS00_01815; mannitol PTS system EIICBA or EIICB component: BHS00_01805.
- beta-D-Fructose 6-phosphate <=> alpha-D-Glucose 6-phosphate. alpha-D-Glucose 6-phosphate <=> beta-D-Fructose 6-phosphate (R02740, EC 5.3.1.9). Catalysed by glucose-6-phosphate isomerase: pgi.
- 2-Deoxy-D-ribose 1-phosphate <=> 2-Deoxy-D-ribose 5-phosphate (R02749, EC 5.4.2.7). Catalysed by phosphopentomutase: BHS00_04015.
- 2-Deoxy-D-ribose 5-phosphate <=> D-Glyceraldehyde 3-phosphate. 2-Deoxy-D-ribose 5-phosphate <=> D-Glyceraldehyde 3-phosphate + Acetaldehyde (R01066, EC 4.1.2.4). Catalysed by deoxyribose-phosphate aldolase: BHS00_03660.
- 2-Deoxy-D-ribose 5-phosphate <=> Deoxyribose. 2-Deoxy-D-ribose 5-phosphate + ADP <=> Deoxyribose + ATP (R02750, EC 2.7.1.15). Catalysed by ribokinase: BHS00_04630.
- 3-Oxoacyl-[acyl-carrier protein] <=> (3R)-3-Hydroxyacyl-[acyl-carrier protein]. (3R)-3-Hydroxyacyl-[acyl-carrier protein] + NADP+ <=> 3-Oxoacyl-[acyl-carrier protein] + NADPH + H+ (R02767, EC 1.1.1.100). Catalysed by 3-oxoacyl-[acyl-carrier protein] reductase: BHS00_01105, BHS00_06820.
- (3R)-3-Hydroxyacyl-[acyl-carrier protein] <=> trans-2,3-Dehydroacyl-[acyl-carrier protein]. (3R)-3-Hydroxyacyl-[acyl-carrier protein] <=> trans-2,3-Dehydroacyl-[acyl-carrier protein] + H2O (R10208, EC 4.2.1.59). Catalysed by 3-hydroxyacyl-[acyl-carrier-protein] dehydratase: BHS00_06805.
- UDP-N-acetylmuramoyl-L-alanine <=> UDP-N-acetylmuramoyl-L-alanyl-D-glutamate. ATP + UDP-N-acetylmuramoyl-L-alanine + D-Glutamate <=> ADP + Orthophosphate + UDP-N-acetylmuramoyl-L-alanyl-D-glutamate (R02783, EC 6.3.2.9). Catalysed by UDP-N-acetylmuramoylalanine--D-glutamate ligase: murD (BHS00_01485).
- UDP-N-acetylmuramoyl-L-alanyl-gamma-D-glutamyl-L-lysine <=> UDPMurNAc(oyl-L-Ala-D-gamma-Glu-L-Lys-D-Ala-D-Ala). ATP + UDP-N-acetylmuramoyl-L-alanyl-gamma-D-glutamyl-L-lysine + D-Alanyl-D-alanine <=> ADP + Orthophosphate + UDPMurNAc(oyl-L-Ala-D-gamma-Glu-L-Lys-D-Ala-D-Ala) (R04573, EC 6.3.2.10). Catalysed by UDP-N-acetylmuramoyl-tripeptide--D-alanyl-D-alanine ligase: BHS00_08220.
- UDPMurNAc(oyl-L-Ala-D-gamma-Glu-L-Lys-D-Ala-D-Ala) <=> MurAc(oyl-L-Ala-D-gamma-Glu-L-Lys-D-Ala-D-Ala)-diphospho-undecaprenol. UDPMurNAc(oyl-L-Ala-D-gamma-Glu-L-Lys-D-Ala-D-Ala) + di-trans,poly-cis-Undecaprenyl phosphate <=> UMP + MurAc(oyl-L-Ala-D-gamma-Glu-L-Lys-D-Ala-D-Ala)-diphospho-undecaprenol (R05629, EC 2.7.8.13). Catalysed by phospho-N-acetylmuramoyl-pentapeptide-transferase: BHS00_06300.
- MurAc(oyl-L-Ala-D-gamma-Glu-L-Lys-D-Ala-D-Ala)-diphospho-undecaprenol <=> Undecaprenyl-diphospho-N-acetylmuramoyl-(N-acetylglucosamine)-L-alanyl-gamma-D-glutamyl-L-lysyl-D-alanyl-D-alanine. MurAc(oyl-L-Ala-D-gamma-Glu-L-Lys-D-Ala-D-Ala)-diphospho-undecaprenol + UDP-N-acetyl-alpha-D-glucosamine <=> Undecaprenyl-diphospho-N-acetylmuramoyl-(N-acetylglucosamine)-L-alanyl-gamma-D-glutamyl-L-lysyl-D-alanyl-D-alanine + UDP (R05662, EC 2.4.1.227). Catalysed by UDP-N-acetylglucosamine--N-acetylmuramyl-(pentapeptide) pyrophosphoryl-undecaprenol N-acetylglucosamine transferase: BHS00_01490.
- Undecaprenyl-diphospho-N-acetylmuramoyl-(N-acetylglucosamine)-L-alanyl-gamma-D-glutamyl-L-lysyl-D-alanyl-D-alanine <=> Undecaprenyl-diphospho-N-acetylmuramoyl-(N-acetylglucosamine)-L-alanyl-D-isoglutaminyl-L-lysyl-D-alanyl-D-alanine. ATP + Undecaprenyl-diphospho-N-acetylmuramoyl-(N-acetylglucosamine)-L-alanyl-gamma-D-glutamyl-L-lysyl-D-alanyl-D-alanine + Ammonia <=> ADP + Orthophosphate + Undecaprenyl-diphospho-N-acetylmuramoyl-(N-acetylglucosamine)-L-alanyl-D-isoglutaminyl-L-lysyl-D-alanyl-D-alanine (R05030, EC 6.3.5.13). Catalysed by lipid II isoglutaminyl synthase (glutamine-hydrolysing): BHS00_04975; lipid II isoglutaminyl synthase (glutamine-hydrolysing): BHS00_04980.
- Undecaprenyl-diphospho-N-acetylmuramoyl-(N-acetylglucosamine)-L-alanyl-gamma-D-glutamyl-L-lysyl-D-alanyl-D-alanine <=> Undecaprenyl-diphospho-N-acetylmuramoyl-(N-acetylglucosamine)-L-alanyl-gamma-D-glutamyl-L-lysyl-(L-alanyl)-D-alanyl-D-alanine. L-Alanyl-tRNA + Undecaprenyl-diphospho-N-acetylmuramoyl-(N-acetylglucosamine)-L-alanyl-gamma-D-glutamyl-L-lysyl-D-alanyl-D-alanine <=> tRNA(Ala) + Undecaprenyl-diphospho-N-acetylmuramoyl-(N-acetylglucosamine)-L-alanyl-gamma-D-glutamyl-L-lysyl-(L-alanyl)-D-alanyl-D-alanine (R08779, EC 2.3.2.10). Catalysed by serine/alanine adding enzyme: BHS00_06325.
- Undecaprenyl-diphospho-N-acetylmuramoyl-(N-acetylglucosamine)-L-alanyl-gamma-D-glutamyl-L-lysyl-(L-alanyl)-D-alanyl-D-alanine <=> Undecaprenyl-diphospho-N-acetylmuramoyl-(N-acetylglucosamine)-L-alanyl-gamma-D-glutamyl-L-lysyl-(L-alanyl-L-alanyl)-D-alanyl-D-alanine. L-Alanyl-tRNA + Undecaprenyl-diphospho-N-acetylmuramoyl-(N-acetylglucosamine)-L-alanyl-gamma-D-glutamyl-L-lysyl-(L-alanyl)-D-alanyl-D-alanine <=> tRNA(Ala) + Undecaprenyl-diphospho-N-acetylmuramoyl-(N-acetylglucosamine)-L-alanyl-gamma-D-glutamyl-L-lysyl-(L-alanyl-L-alanyl)-D-alanyl-D-alanine (R08780, EC 2.3.2.-). Catalysed by alanine adding enzyme: BHS00_06330.
- XTP <=> Xanthosine 5'-phosphate. XTP + H2O <=> Xanthosine 5'-phosphate + Diphosphate (R02720, EC 3.6.1.66). Catalysed by XTP/dITP diphosphohydrolase: BHS00_05150.
- Pantetheine <=> Pantetheine 4'-phosphate. ATP + Pantetheine <=> ADP + Pantetheine 4'-phosphate (R02971, EC 2.7.1.33). Catalysed by type I pantothenate kinase: BHS00_05550.
- 3-Mercaptolactate <=> Mercaptopyruvate. 3-Mercaptolactate + NAD+ <=> Mercaptopyruvate + NADH + H+ (R03104, EC 1.1.1.27). Catalysed by L-lactate dehydrogenase: BHS00_01910, BHS00_04265.
- UDP-N-acetylmuramoyl-L-alanine <=> UDP-N-acetylmuramate. ATP + UDP-N-acetylmuramate + L-Alanine <=> ADP + Orthophosphate + UDP-N-acetylmuramoyl-L-alanine (R03193, EC 6.3.2.8). Catalysed by UDP-N-acetylmuramate--alanine ligase: BHS00_02085.
- O-Acetyl-L-homoserine <=> L-Cystathionine. O-Acetyl-L-homoserine + L-Cysteine <=> L-Cystathionine + Acetate (R03217, EC 2.5.1.48). Catalysed by cystathionine gamma-synthase: BHS00_07595.
- 2-Carboxy-2,5-dihydro-5-oxofuran-2-acetate <=> 2-Oxo-2,3-dihydrofuran-5-acetate. 2-Carboxy-2,5-dihydro-5-oxofuran-2-acetate <=> 2-Oxo-2,3-dihydrofuran-5-acetate + CO2 (R03470, EC 4.1.1.44). Catalysed by 4-carboxymuconolactone decarboxylase: BHS00_01840, BHS00_10230.
- 2',3'-Cyclic AMP <=> 3'-AMP. 2',3'-Cyclic AMP + H2O <=> 3'-AMP (R03537, EC 3.1.4.16). Catalysed by 2',3'-cyclic-nucleotide 2'-phosphodiesterase / 3'-nucleotidase: BHS00_08195.
- 3'-AMP <=> Adenosine. 3'-AMP + H2O <=> Adenosine + Orthophosphate (R01562, EC 3.1.3.6). Catalysed by 2',3'-cyclic-nucleotide 2'-phosphodiesterase / 3'-nucleotidase: BHS00_08195.
- 2',3'-Cyclic UMP <=> 3'-UMP. 2',3'-Cyclic UMP + H2O <=> 3'-UMP (R03538, EC 3.1.4.16). Catalysed by 2',3'-cyclic-nucleotide 2'-phosphodiesterase / 3'-nucleotidase: BHS00_08195.
- 3'-UMP <=> Uridine. 3'-UMP + H2O <=> Uridine + Orthophosphate (R01877, EC 3.1.3.6). Catalysed by 2',3'-cyclic-nucleotide 2'-phosphodiesterase / 3'-nucleotidase: BHS00_08195.
- Carbamate <=> Carbamoyl phosphate. ATP + Carbamate <=> ADP + Carbamoyl phosphate (R01395, EC 2.7.2.2, 6.3.5.5). Catalysed by carbamate kinase: BHS00_00865; carbamoyl-phosphate synthase large subunit: BHS00_05960; carbamoyl-phosphate synthase small subunit: BHS00_05965.
- D-Allose 6-phosphate <=> D-Allulose 6-phosphate (R09030, EC 5.3.1.6). Catalysed by ribose 5-phosphate isomerase B: BHS00_01790.
- L-Selenocysteine <=> L-Alanine + Hydrogen selenide. L-Selenocysteine + Reduced acceptor <=> Hydrogen selenide + L-Alanine + Acceptor (R03599, EC 4.4.1.16). Catalysed by cysteine desulfurase / selenocysteine lyase: BHS00_07830.
- Phylloquinone <=> Phylloquinol. Phylloquinone + NADH + H+ <=> Phylloquinol + NAD+ (R03816, EC 1.6.5.2). Catalysed by NAD(P)H dehydrogenase (quinone): BHS00_01200.
- Glutaminyl-tRNA <=> L-Glutamyl-tRNA(Gln). Glutaminyl-tRNA + L-Glutamate + Orthophosphate + ADP <=> L-Glutamyl-tRNA(Gln) + L-Glutamine + ATP + H2O (R03905, EC 6.3.5.7). Catalysed by aspartyl-tRNA(Asn)/glutamyl-tRNA(Gln) amidotransferase subunit A: gatA (BHS00_08835); aspartyl-tRNA(Asn)/glutamyl-tRNA(Gln) amidotransferase subunit B: BHS00_08830; aspartyl-tRNA(Asn)/glutamyl-tRNA(Gln) amidotransferase subunit C: BHS00_08840.
- L-Glutamyl-tRNA(Gln) <=> L-Glutamate. ATP + L-Glutamate + tRNA(Gln) <=> AMP + Diphosphate + L-Glutamyl-tRNA(Gln) (R03651, EC 6.1.1.24). Catalysed by nondiscriminating glutamyl-tRNA synthetase: BHS00_02040.
- 2',3'-Cyclic CMP <=> 3'-CMP. 2',3'-Cyclic CMP + H2O <=> 3'-CMP (R03929, EC 3.1.4.16). Catalysed by 2',3'-cyclic-nucleotide 2'-phosphodiesterase / 3'-nucleotidase: BHS00_08195.
- 3'-CMP <=> Cytidine. 3'-CMP + H2O <=> Cytidine + Orthophosphate (R02370, EC 3.1.3.6). Catalysed by 2',3'-cyclic-nucleotide 2'-phosphodiesterase / 3'-nucleotidase: BHS00_08195.
- alpha-D-Galactosyl-(1->4)-beta-D-galactosyl-(1->4)-beta-D-glucosyl-(1<->1)-ceramide <=> Lactosylceramide. alpha-D-Galactosyl-(1->4)-beta-D-galactosyl-(1->4)-beta-D-glucosyl-(1<->1)-ceramide + H2O <=> D-Galactose + Lactosylceramide (R03618, EC 3.2.1.22). Catalysed by alpha-galactosidase: BHS00_03745, BHS00_04645.
- L-Selenocysteine <=> L-Selenocystathionine. O-Phosphorylhomoserine + L-Selenocysteine <=> L-Selenocystathionine + Orthophosphate (R04944, EC 2.5.1.48). Catalysed by cystathionine gamma-synthase: BHS00_07595.
- L-Selenocystathionine <=> Selenohomocysteine. L-Selenocystathionine + H2O <=> Selenohomocysteine + Ammonia + Pyruvate (R04941, EC 4.4.1.13). Catalysed by cysteine-S-conjugate beta-lyase: BHS00_07590.
- Selenohomocysteine <=> L-Selenomethionine. Selenohomocysteine + 5-Methyltetrahydropteroyltri-L-glutamate <=> L-Selenomethionine + Tetrahydropteroyltri-L-glutamate (R09365, EC 2.1.1.14). Catalysed by 5-methyltetrahydropteroyltriglutamate--homocysteine methyltransferase: BHS00_05610.
- L-Selenomethionine <=> Selenomethionyl-tRNA(Met). ATP + L-Selenomethionine + tRNA(Met) <=> AMP + Diphosphate + Selenomethionyl-tRNA(Met) (R04773, EC 6.1.1.10). Catalysed by methionyl-tRNA synthetase: BHS00_03210.
- L-Selenocysteine <=> L-Selenocystathionine. O-Succinyl-L-homoserine + L-Selenocysteine <=> L-Selenocystathionine + Succinate (R04946, EC 2.5.1.48). Catalysed by cystathionine gamma-synthase: BHS00_07595.
- 2',3'-Cyclic GMP <=> Guanosine 3'-phosphate. 2',3'-Cyclic GMP + H2O <=> Guanosine 3'-phosphate (R05135, EC 3.1.4.16). Catalysed by 2',3'-cyclic-nucleotide 2'-phosphodiesterase / 3'-nucleotidase: BHS00_08195.
- Guanosine 3'-phosphate <=> Guanosine. Guanosine 3'-phosphate + H2O <=> Guanosine + Orthophosphate (R02148, EC 3.1.3.6). Catalysed by 2',3'-cyclic-nucleotide 2'-phosphodiesterase / 3'-nucleotidase: BHS00_08195.
- trans-3-Chloroallyl aldehyde <=> trans-3-Chloro-2-propene-1-ol. trans-3-Chloro-2-propene-1-ol + NAD+ <=> trans-3-Chloroallyl aldehyde + NADH + H+ (R05233, EC 1.1.1.1). Catalysed by acetaldehyde dehydrogenase / alcohol dehydrogenase: BHS00_00605.
- cis-3-Chloroallyl aldehyde <=> cis-3-Chloro-2-propene-1-ol. cis-3-Chloro-2-propene-1-ol + NAD+ <=> cis-3-Chloroallyl aldehyde + NADH + H+ (R05234, EC 1.1.1.1). Catalysed by acetaldehyde dehydrogenase / alcohol dehydrogenase: BHS00_00605.
- D-Sorbitol <=> Sorbitol 6-phosphate. Protein N(pi)-phospho-L-histidine + D-Sorbitol <=> Protein histidine + Sorbitol 6-phosphate (R05820, EC 2.7.1.198). Catalysed by glucitol/sorbitol PTS system EIIA component: BHS00_08795; glucitol/sorbitol PTS system EIIB component: BHS00_08800; glucitol/sorbitol PTS system EIIC component: srlA (BHS00_08805).
- Sorbitol 6-phosphate <=> D-Fructose 6-phosphate. Sorbitol 6-phosphate + NAD+ <=> D-Fructose 6-phosphate + NADH + H+ (R07133, EC 1.1.1.140). Catalysed by sorbitol-6-phosphate 2-dehydrogenase: BHS00_08825.
- (R)-Lipoate <=> Lipoyl-AMP. ATP + (R)-Lipoate <=> Diphosphate + Lipoyl-AMP (R07770, EC 6.3.1.20). Catalysed by lipoate---protein ligase: BHS00_06880.
- Linamarin <=> Acetone cyanohydrin. Linamarin + H2O <=> Acetone cyanohydrin + beta-D-Glucose (R10040, EC 3.2.1.21). Catalysed by beta-glucosidase: BHS00_09905.
- (S)-2-Aminobutanoate <=> 2-Oxobutanoate. (S)-2-Aminobutanoate + 2-Oxoglutarate <=> 2-Oxobutanoate + L-Glutamate (R10991, EC 2.6.1.42). Catalysed by branched-chain amino acid aminotransferase: BHS00_05075.
- (S)-2-Aminobutanoate <=> gamma-L-Glutamyl-L-2-aminobutyrate. ATP + L-Glutamate + (S)-2-Aminobutanoate <=> ADP + Orthophosphate + gamma-L-Glutamyl-L-2-aminobutyrate (R10993, EC 6.3.2.2). Catalysed by glutamate---cysteine ligase: BHS00_09280.
- (R)-Lipoate <=> Enzyme N6-(lipoyl)lysine. ATP + (R)-Lipoate + [Lipoyl-carrier protein]-L-lysine <=> Protein N6-(lipoyl)lysine + AMP + Diphosphate (R11143, EC 6.3.1.20). Catalysed by lipoate---protein ligase: BHS00_06880.
- Isomaltose <=> D-Glucose. Isomaltose + H2O <=> alpha-D-Glucose + D-Glucose (R01718, EC 3.2.1.10). Catalysed by oligo-1,6-glucosidase: BHS00_03725.
- Acyl-[acyl-carrier protein] <=> Acyl phosphate. Acyl-[acyl-carrier protein] + Orthophosphate <=> Acyl phosphate + Acyl-carrier protein (R12240, EC 2.3.1.274). Catalysed by phosphate acyltransferase: BHS00_10155.
- (R)-Lipoate <=> Lipoylprotein. ATP + (R)-Lipoate + Glycine cleavage system H <=> Lipoylprotein + AMP + Diphosphate (R12433, EC 6.3.1.20). Catalysed by lipoate---protein ligase: BHS00_06880.
- Dihydrolipoate <=> Dihydrolipoyl-AMP. ATP + Dihydrolipoate <=> Dihydrolipoyl-AMP + Diphosphate (R12434). Catalysed by lipoate---protein ligase: BHS00_06880.
- Daidzin <=> Daidzein. Daidzin + H2O <=> Daidzein + beta-D-Glucose (R13051, EC 3.2.1.21). Catalysed by beta-glucosidase: BHS00_09905.
- Acyl-[acyl-carrier protein] + Malonyl-[acyl-carrier protein] <=> 3-Oxoacyl-[acyl-carrier protein] + CO2 + Acyl-carrier protein (R02768, EC 2.3.1.179). Catalysed by 3-oxoacyl-[acyl-carrier-protein] synthase II: BHS00_06815.

[Other genes on the map]
- BHS00_08275: penicillin-binding protein [K00687]
- BHS00_06670: F0F1 ATP synthase subunit A [K02108]
- BHS00_06665: ATP synthase F0 subunit B [K02109]
- BHS00_06675: ATP synthase F0 subunit C [K02110]
- BHS00_06655: F0F1 ATP synthase subunit alpha [K02111; EC 7.1.2.2, 7.2.2.1]
- BHS00_06645: F0F1 ATP synthase subunit beta [K02112; EC 7.1.2.2, 7.2.2.1]
- BHS00_06660: ATP synthase F1 subunit delta [K02113]
- BHS00_06640: F0F1 ATP synthase subunit epsilon [K02114]
- BHS00_06650: F0F1 ATP synthase subunit gamma [K02115]
- BHS00_03510: glucosamine-6-phosphate deaminase [K02564; EC 3.5.99.6]
- BHS00_00840: transglycosylase [K03693]
- BHS00_03945: NADH dehydrogenase [K03885; EC 1.6.5.9]
- BHS00_07775: penicillin-binding protein [K05366; EC 2.4.99.28, 3.4.16.4]
- BHS00_00495: peptidase M15 [K07258; EC 3.4.16.4]
- BHS00_06735: D-alanyl-D-alanine carboxypeptidase [K07260; EC 3.4.17.14]
- BHS00_09450: penicillin-binding protein [K12555; EC 2.4.99.28, 3.4.16.4]
- BHS00_06305: hypothetical protein [K12556]

The pathway described above: Metabolic pathways - Pseudolactococcus carnosus
KEGG pathway lcar01100

[Modules complete in this genome]
- Valine/isoleucine biosynthesis, pyruvate => valine / 2-oxobutanoate => isoleucine (M00019)
- Serine biosynthesis, glycerate-3P => serine (M00020)
- Cysteine biosynthesis, serine => cysteine (M00021)
- Tryptophan biosynthesis, chorismate => tryptophan (M00023)
- Riboflavin biosynthesis, plants and bacteria, GTP => riboflavin/FMN/FAD (M00125)
- Histidine biosynthesis, PRPP => histidine (M00026)
- Ornithine biosynthesis, glutamate => ornithine (M00028)
- De novo purine biosynthesis, PRPP + glutamine => IMP (M00048)
- Adenine ribonucleotide biosynthesis, IMP => ADP,ATP (M00049)
- Guanine ribonucleotide biosynthesis, IMP => GDP,GTP (M00050)
- Pyrimidine ribonucleotide biosynthesis, UMP => UDP/UTP,CDP/CTP (M00052)
- Deoxyribonucleotide biosynthesis, ADP/GDP/CDP/UDP => dATP/dGTP/dCTP/dUTP (M00053)
- Glucuronate degradation, glucuronate => pyruvate + glyceraldehyde-3P (M00061)
- C1-unit interconversion, prokaryotes (M00140)
- Citrate cycle, first carbon oxidation, oxaloacetate => 2-oxoglutarate (M00010)
- Glycolysis, core module involving three-carbon compounds (M00002)
- PRPP biosynthesis, ribose-5P => PRPP (M00005)
- Pentose phosphate pathway, oxidative phase, glucose-6P => ribulose-5P (M00006)
- Glycolysis (Embden-Meyerhof pathway), glucose => pyruvate (M00001)
- Proline biosynthesis, glutamate => proline (M00015)
- Methionine biosynthesis, aspartate => homoserine => methionine (M00017)
- Threonine biosynthesis, aspartate => homoserine => threonine (M00018)
- Coenzyme A biosynthesis, pantothenate => CoA (M00120)
- UDP-Glc biosynthesis, Glc => UDP-Glc (M00549)
- Ascorbate degradation, ascorbate => D-xylulose-5P (M00550)
- Galactose degradation, Leloir pathway, galactose => alpha-D-glucose-1P (M00632)
- UDP-Gal biosynthesis, Gal => UDP-Gal (M00554)
- Isoleucine biosynthesis, threonine => 2-oxobutanoate => isoleucine (M00570)
- F-type ATPase, prokaryotes and chloroplasts (M00157)
- Phosphate acetyltransferase-acetate kinase pathway, acetyl-CoA => acetate (M00579)
- Leucine biosynthesis, 2-oxoisovalerate => 2-oxoisocaproate (M00432)
- Fatty acid biosynthesis, initiation (M00082)
- Fatty acid biosynthesis, elongation (M00083)
- Pyruvate oxidation, pyruvate => acetyl-CoA (M00307)
- Arginine biosynthesis, ornithine => arginine (M00844)
- dTDP-L-Rha biosynthesis, Glc-1P => dTDP-L-Rha (M00793)
- Glycogen biosynthesis, glucose-1P => glycogen/starch (M00854)
- Pyrimidine deoxyribonucleotide biosynthesis, UDP => dTTP (M00938)
- UDP-GlcNAc biosynthesis, prokaryotes, Fru-6P => UDP-GlcNAc (M00909)
- UDP-MurNAc biosynthesis, Fru-6P => UDP-MurNAc (M00995)

[Related pathways]
- Glycolysis / Gluconeogenesis; Citrate cycle (TCA cycle); Pentose phosphate pathway; Pentose and glucuronate interconversions; Fructose and mannose metabolism; Galactose metabolism; Ascorbate and aldarate metabolism; Fatty acid biosynthesis; Mycolic acid biosynthesis; Ubiquinone and other terpenoid-quinone biosynthesis; Oxidative phosphorylation; Arginine biosynthesis; Purine metabolism; Pyrimidine metabolism; Alanine, aspartate and glutamate metabolism; Glycine, serine and threonine metabolism; Monobactam biosynthesis; Cysteine and methionine metabolism; Valine, leucine and isoleucine degradation; Valine, leucine and isoleucine biosynthesis; Lysine biosynthesis; Arginine and proline metabolism; Carbapenem biosynthesis; Histidine metabolism; Tyrosine metabolism; Phenylalanine metabolism; Benzoate degradation; Tryptophan metabolism; Phenylalanine, tyrosine and tryptophan biosynthesis; Novobiocin biosynthesis; Taurine and hypotaurine metabolism; Selenocompound metabolism; Cyanoamino acid metabolism; D-Amino acid metabolism; Glutathione metabolism; Starch and sucrose metabolism; Other glycan degradation; Amino sugar and nucleotide sugar metabolism; Streptomycin biosynthesis; Polyketide sugar unit biosynthesis; Acarbose and validamycin biosynthesis; Biosynthesis of various nucleotide sugars; O-Antigen repeat unit biosynthesis; Exopolysaccharide biosynthesis; Peptidoglycan biosynthesis; Teichoic acid biosynthesis; Glycerolipid metabolism; Inositol phosphate metabolism; Glycerophospholipid metabolism; Sphingolipid metabolism; Pyruvate metabolism; Chloroalkane and chloroalkene degradation; Naphthalene degradation; Aminobenzoate degradation; Glyoxylate and dicarboxylate metabolism; Propanoate metabolism; Styrene degradation; Butanoate metabolism; C5-Branched dibasic acid metabolism; One carbon pool by folate; Methane metabolism; Carbon fixation by Calvin cycle; Other carbon fixation pathways; Thiamine metabolism; Riboflavin metabolism; Vitamin B6 metabolism; Nicotinate and nicotinamide metabolism; Pantothenate and CoA biosynthesis; Biotin metabolism; Lipoic acid metabolism; Folate biosynthesis; Terpenoid backbone biosynthesis; Nitrogen metabolism; Sulfur metabolism; Degradation of flavonoids; Biosynthesis of various plant secondary metabolites
